Lactobacillus paraplantarum DSM 10667 (Tjmoutinho/Lactobacillus): Steroid biosynthesis
Organism: Lactiplantibacillus paraplantarum DSM 10667
4 reactions and 1 gene.
The model file names no subsystems; reactions are grouped by the subsystem or pathway that their identifiers have in BiGG, VMH, KEGG or MetaCyc, so a group may be only a fragment of its pathway.

1. rxn07312 (rxn07312_c), EC 2.1.1.41
   S-Adenosyl-L-methionine + Cycloartenol ⇌ S-Adenosyl-homocysteine + H+ + 24-Methylenecycloartanol  (cytosol)
   Genes: 1423789_._3_._peg_._214

2. S-Adenosyl-L-methionine:zymosterol C-methyltransferase (rxn03063_c), EC 2.1.1.41
   S-Adenosyl-L-methionine + Zymosterol ⇌ S-Adenosyl-homocysteine + H+ + Fecosterol  (cytosol)
   Genes: 1423789_._3_._peg_._214

3. (S)-2,3-Epoxysqualene mutase (cyclizing, lanosterol-forming) (rxn02290_c), EC 5.4.99.7
   Lanosterol → Squalene 2,3-oxide  (cytosol)

4. squalene,NADPH:oxygen oxidoreductase (2,3-epoxidizing) (rxn02063_c), EC 1.14.13.132, 1.14.99.7
   H2O + NADP + Squalene 2,3-oxide → NADPH + O2 + H+ + Supraene  (cytosol)